Cardiolipin Biosynthesis CL(8:0/13:0/i-17:0/21:0) (SMP0669285)

Organism: Rattus norvegicus
Category: Metabolite Pathway / Metabolic
Propagated by homology from SMP0227837

Description
Cardiolipin (CL) is an important component of the inner mitochondrial membrane where it constitutes about 20% of the total lipid composition. It is essential for the optimal function of numerous enzymes that are involved in mitochondrial energy metabolism (Wikipedia). Cardiolipin biosynthesis occurs mainly in the mitochondria, but there also exists an alternative synthesis route for CDP-diacylglycerol that takes place in the endoplasmic reticulum. This second route may supplement this pathway. All membrane-localized enzymes are coloured dark green in the image. First, dihydroxyacetone phosphate (or glycerone phosphate) from glycolysis is used by the cytosolic enzyme glycerol-3-phosphate dehydrogenase [NAD(+)] to synthesize sn-glycerol 3-phosphate. Second, the mitochondrial outer membrane enzyme glycerol-3-phosphate acyltransferase esterifies an acyl-group to the sn-1 position of sn-glycerol 3-phosphate to form 1-acyl-sn-glycerol 3-phosphate (lysophosphatidic acid or LPA). Third, the enzyme 1-acyl-sn-glycerol-3-phosphate acyltransferase converts LPA into phosphatidic acid (PA or 1,2-diacyl-sn-glycerol 3-phosphate) by esterifying an acyl-group to the sn-2 position of the glycerol backbone. PA is then transferred to the inner mitochondrial membrane to continue cardiolipin synthesis. Fourth, magnesium-dependent phosphatidate cytidylyltransferase catalyzes the conversion of PA into CDP-diacylglycerol. Fifth, CDP-diacylglycerol--glycerol-3-phosphate 3-phosphatidyltransferase synthesizes phosphatidylglycerophosphate (PGP). Sixth, phosphatidylglycerophosphatase and protein-tyrosine phosphatase dephosphorylates PGP to form phosphatidylglycerol (PG). Last, cardiolipin synthase catalyzes the synthesis of cardiolipin by transferring a phosphatidyl group from a second CDP-diacylglycerol to PG. It requires a divalent metal cation cofactor.

References
PMID 15057822, PMID 22673903, PMID 15489334, PMID 15632090